Cell Envelope Biosynthesis in Prevotella multisaccharivorax DSM 17128
Subsystem of EMBL GEMs Prevotella multisaccharivorax DSM 17128, a genome-scale metabolic model of Prevotella multisaccharivorax DSM 17128. It holds 101 reactions and 31 genes.
The model file names no subsystems; reactions are grouped by the subsystem or pathway that their identifiers have in BiGG, VMH, KEGG or MetaCyc, so a group may be only a fragment of its pathway.

1. 3-oxoacyl-[acyl-carrier-protein] reductase (n-C4:0), EC 1.1.1.100
   Acetoacetyl-ACP + H+ + NADPH ⇌ (3R)-3-Hydroxyacyl-[acyl-carrier protein] + NADP+  (cytosol)
   Genes: WP_007573164.1 or WP_007575453.1

2. 3-hydroxyacyl-[acyl-carrier-protein] dehydratase (n-C4:0), EC 4.2.1.58
   (3R)-3-Hydroxyacyl-[acyl-carrier protein] → But-2-enoyl-[acyl-carrier protein] + H2O  (cytosol)

3. Enoyl-[acyl-carrier-protein] reductase (NADH) (n-C4:0), EC 2.3.1.-
   But-2-enoyl-[acyl-carrier protein] + H+ + NADH → Butyryl-ACP (n-C4:0ACP) + NAD+  (cytosol)

4. 3-oxoacyl-[acyl-carrier-protein] synthase (n-C6:0), EC 2.3.1.86
   Butyryl-ACP (n-C4:0ACP) + H+ + Malonyl-[acyl-carrier protein] → 3-Oxohexanoyl-[acyl-carrier protein] + Acyl carrier protein + CO2  (cytosol)
   Genes: WP_007572161.1 or WP_007573063.1 or WP_007573502.1 or WP_007574918.1

5. 3-oxoacyl-[acyl-carrier-protein] reductase (n-C6:0), EC 2.3.1.86
   3-Oxohexanoyl-[acyl-carrier protein] + H+ + NADPH ⇌ (R)-3-Hydroxyhexanoyl-[acyl-carrier protein] + NADP+  (cytosol)
   Genes: WP_007573164.1 or WP_007575453.1

6. 3-hydroxyacyl-[acyl-carrier-protein] dehydratase (n-C6:0), EC 4.2.1.59
   (R)-3-Hydroxyhexanoyl-[acyl-carrier protein] → H2O + Trans-Hex-2-enoyl-[acyl-carrier protein]  (cytosol)

7. Enoyl-[acyl-carrier-protein] reductase (NADH) (n-C6:0), EC 2.3.1.-
   H+ + NADH + Trans-Hex-2-enoyl-[acyl-carrier protein] → Hexanoyl-ACP (n-C6:0ACP) + NAD+  (cytosol)

8. 3-oxoacyl-[acyl-carrier-protein] synthase (n-C8:0), EC 2.3.1.86
   H+ + Hexanoyl-ACP (n-C6:0ACP) + Malonyl-[acyl-carrier protein] → 3-Oxooctanoyl-[acyl-carrier protein] + Acyl carrier protein + CO2  (cytosol)
   Genes: WP_007572161.1 or WP_007573063.1 or WP_007573502.1 or WP_007574918.1

9. 3-oxoacyl-[acyl-carrier-protein] reductase (n-C8:0), EC 2.3.1.86
   3-Oxooctanoyl-[acyl-carrier protein] + H+ + NADPH ⇌ (R)-3-Hydroxyoctanoyl-[acyl-carrier protein] + NADP+  (cytosol)
   Genes: WP_007573164.1 or WP_007575453.1

10. 3-hydroxyacyl-[acyl-carrier-protein] dehydratase (n-C8:0), EC 4.2.1.59
   (R)-3-Hydroxyoctanoyl-[acyl-carrier protein] → H2O + Trans-Oct-2-enoyl-[acyl-carrier protein]  (cytosol)

11. Enoyl-[acyl-carrier-protein] reductase (NADH) (n-C8:0), EC 2.3.1.-
   H+ + NADH + Trans-Oct-2-enoyl-[acyl-carrier protein] → NAD+ + Octanoyl-ACP (n-C8:0ACP)  (cytosol)

12. 3-oxoacyl-[acyl-carrier-protein] synthase (n-C10:0), EC 2.3.1.86
   H+ + Malonyl-[acyl-carrier protein] + Octanoyl-ACP (n-C8:0ACP) → 3-Oxodecanoyl-[acyl-carrier protein] + Acyl carrier protein + CO2  (cytosol)
   Genes: WP_007572161.1 or WP_007573063.1 or WP_007573502.1 or WP_007574918.1

13. 3-oxoacyl-[acyl-carrier-protein] reductase (n-C10:0), EC 2.3.1.86
   3-Oxodecanoyl-[acyl-carrier protein] + H+ + NADPH ⇌ (R)-3-Hydroxydecanoyl-[acyl-carrier protein] + NADP+  (cytosol)
   Genes: WP_007573164.1 or WP_007575453.1

14. 3-hydroxyacyl-[acyl-carrier-protein] dehydratase (n-C10:0), EC 4.2.1.59
   (R)-3-Hydroxydecanoyl-[acyl-carrier protein] → H2O + Trans-Dec-2-enoyl-[acyl-carrier protein]  (cytosol)

15. Trans-2-decenoyl-ACP isomerase
   Trans-Dec-2-enoyl-[acyl-carrier protein] ⇌ Cis-dec-3-enoyl-[acyl-carrier protein] (n-C10:1)  (cytosol)

16. 3-oxoacyl-[acyl-carrier-protein] synthase (n-C12:1), EC 2.3.1.41
   Cis-dec-3-enoyl-[acyl-carrier protein] (n-C10:1) + H+ + Malonyl-[acyl-carrier protein] → 3-oxo-cis-dodec-5-enoyl-[acyl-carrier protein] + Acyl carrier protein + CO2  (cytosol)
   Genes: WP_007572161.1 or WP_007573063.1 or WP_007573502.1 or WP_007574918.1

17. 3-oxoacyl-[acyl-carrier-protein] reductase (n-C12:1), EC 1.1.1.100
   3-oxo-cis-dodec-5-enoyl-[acyl-carrier protein] + H+ + NADPH → (R)-3-hydroxy-cis-dodec-5-enoyl-[acyl-carrier protein] + NADP+  (cytosol)
   Genes: WP_007573164.1 or WP_007575453.1

18. 3-hydroxyacyl-[acyl-carrier-protein] dehydratase (n-C12:1), EC 4.2.1.61
   (R)-3-hydroxy-cis-dodec-5-enoyl-[acyl-carrier protein] → H2O + Trans-3-cis-5-dodecenoyl-[acyl-carrier protein]  (cytosol)

19. Enoyl-[acyl-carrier-protein] reductase (NADPH) (n-C12:1), EC 1.3.1.10
   H+ + NADPH + Trans-3-cis-5-dodecenoyl-[acyl-carrier protein] → Cis-dodec-5-enoyl-[acyl-carrier protein] (n-C12:1) + NADP+  (cytosol)

20. 3-oxoacyl-[acyl-carrier-protein] synthase (n-C14:1), EC 2.3.1.41
   Cis-dodec-5-enoyl-[acyl-carrier protein] (n-C12:1) + H+ + Malonyl-[acyl-carrier protein] → 3-oxo-cis-myristol-7-eoyl-[acyl-carrier protein] + Acyl carrier protein + CO2  (cytosol)
   Genes: WP_007572161.1 or WP_007573063.1 or WP_007573502.1 or WP_007574918.1

21. 3-oxoacyl-[acyl-carrier-protein] reductase (n-C14:1), EC 1.1.1.100
   3-oxo-cis-myristol-7-eoyl-[acyl-carrier protein] + H+ + NADPH → (R)-3-hydroxy-cis-myristol-7-eoyl-[acyl-carrier protein] + NADP+  (cytosol)
   Genes: WP_007573164.1 or WP_007575453.1

22. 3-hydroxyacyl-[acyl-carrier-protein] dehydratase (n-C14:1), EC 4.2.1.61
   (R)-3-hydroxy-cis-myristol-7-eoyl-[acyl-carrier protein] → H2O + Trans-3-cis-7-myristoleoyl-[acyl-carrier protein]  (cytosol)

23. Enoyl-[acyl-carrier-protein] reductase (NADH) (n-C14:1), EC 1.3.1.9
   H+ + NADH + Trans-3-cis-7-myristoleoyl-[acyl-carrier protein] → NAD+ + Cis-tetradec-7-enoyl-[acyl-carrier protein] (n-C14:1)  (cytosol)

24. 3-oxoacyl-[acyl-carrier-protein] synthase (n-C16:1), EC 2.3.1.41
   H+ + Malonyl-[acyl-carrier protein] + Cis-tetradec-7-enoyl-[acyl-carrier protein] (n-C14:1) → 3-oxo-cis-palm-9-eoyl-[acyl-carrier protein] + Acyl carrier protein + CO2  (cytosol)
   Genes: WP_007572161.1 or WP_007573063.1 or WP_007573502.1 or WP_007574918.1

25. 3-oxoacyl-[acyl-carrier-protein] reductase (n-C16:1), EC 1.1.1.100
   3-oxo-cis-palm-9-eoyl-[acyl-carrier protein] + H+ + NADPH → (R)-3-hydroxy-cis-palm-9-eoyl-[acyl-carrier protein] + NADP+  (cytosol)
   Genes: WP_007573164.1 or WP_007575453.1

26. 3-hydroxyacyl-[acyl-carrier-protein] dehydratase (n-C16:1), EC 4.2.1.61
   (R)-3-hydroxy-cis-palm-9-eoyl-[acyl-carrier protein] → H2O + Trans-3-cis-9-palmitoleoyl-[acyl-carrier protein]  (cytosol)

27. Enoyl-[acyl-carrier-protein] reductase (NADPH) (n-C16:1), EC 1.3.1.10
   H+ + NADPH + Trans-3-cis-9-palmitoleoyl-[acyl-carrier protein] → Cis-hexadec-9-enoyl-[acyl-carrier protein] (n-C16:1) + NADP+  (cytosol)

28. 3-oxoacyl-[acyl-carrier-protein] synthase (n-C18:1), EC 2.3.1.179
   H+ + Cis-hexadec-9-enoyl-[acyl-carrier protein] (n-C16:1) + Malonyl-[acyl-carrier protein] → 3-oxo-cis-vacc-11-enoyl-[acyl-carrier protein] + Acyl carrier protein + CO2  (cytosol)
   Genes: WP_007572161.1 or WP_007573063.1 or WP_007573502.1 or WP_007574918.1

29. 3-oxoacyl-[acyl-carrier-protein] reductase (n-C18:1), EC 1.1.1.100
   3-oxo-cis-vacc-11-enoyl-[acyl-carrier protein] + H+ + NADPH → (R)-3-hydroxy-cis-vacc-11-enoyl-[acyl-carrier protein] + NADP+  (cytosol)
   Genes: WP_007573164.1 or WP_007575453.1

30. 3-hydroxyacyl-[acyl-carrier-protein] dehydratase (n-C18:1), EC 4.2.1.61
   (R)-3-hydroxy-cis-vacc-11-enoyl-[acyl-carrier protein] → H2O + Trans-3-cis-11-vacceoyl-[acyl-carrier protein]  (cytosol)

31. Enoyl-[acyl-carrier-protein] reductase (NADPH) (n-C18:1), EC 1.3.1.10
   H+ + NADPH + Trans-3-cis-11-vacceoyl-[acyl-carrier protein] → NADP+ + Cis-octadec-11-enoyl-[acyl-carrier protein] (n-C18:1)  (cytosol)

32. Acyl-[acyl-carrier-protein] synthetase (n-C14:0), EC 6.2.1.20
   Acyl carrier protein + ATP + Tetradecanoate (n-C14:0) → AMP + Myristoyl-ACP (n-C14:0ACP) + Diphosphate  (cytosol)
   Genes: WP_007574073.1

33. 3-oxoacyl-[acyl-carrier-protein] synthase (n-C16:0), EC 2.3.1.86
   H+ + Malonyl-[acyl-carrier protein] + Myristoyl-ACP (n-C14:0ACP) → 3-Oxohexadecanoyl-[acyl-carrier protein] + Acyl carrier protein + CO2  (cytosol)
   Genes: WP_007572161.1 or WP_007573063.1 or WP_007573502.1 or WP_007574918.1

34. 3-oxoacyl-[acyl-carrier-protein] reductase (n-C16:0), EC 2.3.1.86
   3-Oxohexadecanoyl-[acyl-carrier protein] + H+ + NADPH ⇌ R-3-hydroxypalmitoyl-[acyl-carrier protein] + NADP+  (cytosol)
   Genes: WP_007573164.1 or WP_007575453.1

35. 3-hydroxyacyl-[acyl-carrier-protein] dehydratase (n-C16:0), EC 4.2.1.59
   R-3-hydroxypalmitoyl-[acyl-carrier protein] → H2O + Trans-Hexadec-2-enoyl-[acyl-carrier protein]  (cytosol)

36. Enoyl-[acyl-carrier-protein] reductase (NADH) (n-C16:0), EC 1.3.1.9
   H+ + NADH + Trans-Hexadec-2-enoyl-[acyl-carrier protein] → NAD+ + Palmitoyl-ACP (n-C16:0ACP)  (cytosol)

37. 3-oxoacyl-[acyl-carrier-protein] synthase (n-C18:0), EC 2.3.1.41
   H+ + Malonyl-[acyl-carrier protein] + Palmitoyl-ACP (n-C16:0ACP) → 3-Oxooctadecanoyl-[acyl-carrier protein] + Acyl carrier protein + CO2  (cytosol)
   Genes: WP_007572161.1 or WP_007573063.1 or WP_007573502.1 or WP_007574918.1

38. 3-oxoacyl-[acyl-carrier-protein] reductase (n-C18:0), EC 1.1.1.100
   3-Oxooctadecanoyl-[acyl-carrier protein] + H+ + NADPH ⇌ (R)-3-Hydroxyoctadecanoyl-[acyl-carrier protein] + NADP+  (cytosol)
   Genes: WP_007573164.1 or WP_007575453.1

39. 3-hydroxyacyl-[acyl-carrier-protein] dehydratase (n-C18:0), EC 4.2.1.61
   (R)-3-Hydroxyoctadecanoyl-[acyl-carrier protein] → H2O + Trans-octadec-2-enoyl-[acyl-carrier protein]  (cytosol)

40. Enoyl-[acyl-carrier-protein] reductase (NADPH) (n-C18:0), EC 1.3.1.10
   H+ + NADPH + Trans-octadec-2-enoyl-[acyl-carrier protein] → NADP+ + Octadecanoyl-ACP (n-C18:0ACP)  (cytosol)

41. Acyl-[acyl-carrier-protein] synthetase  (n-C14:1), EC 6.2.1.20
   Acyl carrier protein + ATP + Tetradecenoate (n-C14:1) → AMP + Diphosphate + Cis-tetradec-7-enoyl-[acyl-carrier protein] (n-C14:1)  (cytosol)
   Genes: WP_007574073.1

42. Acyl-[acyl-carrier-protein] synthetase  (n-C16:0), EC 6.2.1.20
   Acyl carrier protein + ATP + Hexadecanoate (n-C16:0) → AMP + Palmitoyl-ACP (n-C16:0ACP) + Diphosphate  (cytosol)
   Genes: WP_007574073.1

43. Acyl-[acyl-carrier-protein] synthetase  (n-C16:1)
   Acyl carrier protein + ATP + Hexadecenoate (n-C16:1) → AMP + Cis-hexadec-9-enoyl-[acyl-carrier protein] (n-C16:1) + Diphosphate  (cytosol)
   Genes: WP_007574073.1

44. Acyl-[acyl-carrier-protein] synthetase  (n-C18:1)
   Acyl carrier protein + ATP + Octadecenoate (n-C18:1) → AMP + Cis-octadec-11-enoyl-[acyl-carrier protein] (n-C18:1) + Diphosphate  (cytosol)
   Genes: WP_007574073.1

45. Acyl-[acyl-carrier-protein] synthetase  (n-C18:0), EC 6.2.1.20
   Acyl carrier protein + ATP + Octadecanoate (n-C18:0) → AMP + Octadecanoyl-ACP (n-C18:0ACP) + Diphosphate  (cytosol)
   Genes: WP_007574073.1

46. Acyl-[acyl-carrier-protein] synthetase  (n-C12:0), EC 6.2.1.
   Acyl carrier protein + ATP + Dodecanoate (n-C12:0) → AMP + Dodecanoyl-ACP (n-C12:0ACP) + Diphosphate  (cytosol)
   Genes: WP_007574073.1

47. 3-oxoacyl-[acyl-carrier-protein] synthase (n-C14:0), EC 2.3.1.86
   Dodecanoyl-ACP (n-C12:0ACP) + H+ + Malonyl-[acyl-carrier protein] → 3-Oxotetradecanoyl-[acyl-carrier protein] + Acyl carrier protein + CO2  (cytosol)
   Genes: WP_007572161.1 or WP_007573063.1 or WP_007573502.1 or WP_007574918.1

48. 3-oxoacyl-[acyl-carrier-protein] reductase (n-C14:0), EC 2.3.1.86
   3-Oxotetradecanoyl-[acyl-carrier protein] + H+ + NADPH ⇌ (R)-3-Hydroxytetradecanoyl-[acyl-carrier protein] + NADP+  (cytosol)
   Genes: WP_007573164.1 or WP_007575453.1

49. Acyl-[acyl-carrier-protein] synthetase  (n-C10:0), EC 6.2.1.20
   Acyl carrier protein + ATP + Decanoate (n-C10:0) → AMP + Decanoyl-ACP (n-C10:0ACP) + Diphosphate  (cytosol)
   Genes: WP_007574073.1

50. 3-oxoacyl-[acyl-carrier-protein] synthase (n-C12:0), EC 2.3.1.86
   Decanoyl-ACP (n-C10:0ACP) + H+ + Malonyl-[acyl-carrier protein] → 3-Oxododecanoyl-[acyl-carrier protein] + Acyl carrier protein + CO2  (cytosol)
   Genes: WP_007572161.1 or WP_007573063.1 or WP_007573502.1 or WP_007574918.1

51. 3-oxoacyl-[acyl-carrier-protein] reductase (n-C12:0), EC 2.3.1.86
   3-Oxododecanoyl-[acyl-carrier protein] + H+ + NADPH ⇌ (R)-3-Hydroxydodecanoyl-[acyl-carrier protein] + NADP+  (cytosol)
   Genes: WP_007573164.1 or WP_007575453.1

52. 3-hydroxyacyl-[acyl-carrier-protein] dehydratase (n-C12:0), EC 4.2.1.59
   (R)-3-Hydroxydodecanoyl-[acyl-carrier protein] → H2O + Trans-Dodec-2-enoyl-[acyl-carrier protein]  (cytosol)

53. Enoyl-[acyl-carrier-protein] reductase (NADPH) (n-C12:0), EC 2.3.1.86
   H+ + NADPH + Trans-Dodec-2-enoyl-[acyl-carrier protein] → Dodecanoyl-ACP (n-C12:0ACP) + NADP+  (cytosol)

54. Acyl-[acyl-carrier-protein] synthetase  (n-C8:0), EC 6.2.1.
   Acyl carrier protein + ATP + Octanoate (n-C8:0) → AMP + Octanoyl-ACP (n-C8:0ACP) + Diphosphate  (cytosol)
   Genes: WP_007574073.1

55. Fatty-acyl-ACP hydrolase, EC 3.1.2.21
   H2O + Octanoyl-ACP (n-C8:0ACP) → Acyl carrier protein + H+ + Octanoate (n-C8:0)  (cytosol)

56. D-alanine-D-alanine ligase (reversible), EC 6.3.2.4
   2 D-Alanine + ATP ⇌ ADP + D-Alanyl-D-alanine + H+ + Phosphate  (cytosol)
   Genes: WP_007573272.1

57. UDP-N-acetylmuramoyl-L-alanyl-D-glutamyl-meso-2,6-diaminopimeloyl-D-alanyl-D-alanine synthetase, EC 6.3.2.10
   D-Alanyl-D-alanine + ATP + UDP-N-acetylmuramoyl-L-alanyl-D-gamma-glutamyl-meso-2,6-diaminopimelate → ADP + H+ + Phosphate + UDP-N-acetylmuramoyl-L-alanyl-D-glutamyl-meso-2,6-diaminopimeloyl-D-alanyl-D-alanine  (cytosol)
   Genes: WP_007573271.1

58. Phospho-N-acetylmuramoyl-pentapeptide-transferase (meso-2,6-diaminopimelate), EC 2.7.8.13
   Undecaprenyl phosphate + UDP-N-acetylmuramoyl-L-alanyl-D-glutamyl-meso-2,6-diaminopimeloyl-D-alanyl-D-alanine → Undecaprenyl-diphospho-N-acetylmuramoyl-L-alanyl-D-glutamyl-meso-2,6-diaminopimeloyl-D-alanyl-D-alanine + UMP  (cytosol)
   Genes: WP_007572738.1

59. UDP-N-acetylglucosamine-N-acetylmuramyl-(pentapeptide)pyrophosphoryl-undecaprenol N-acetylglucosamine transferase, EC 2.4.1.227
   UDP-N-acetyl-D-glucosamine + Undecaprenyl-diphospho-N-acetylmuramoyl-L-alanyl-D-glutamyl-meso-2,6-diaminopimeloyl-D-alanyl-D-alanine → H+ + Undecaprenyl-diphospho-N-acetylmuramoyl-(N-acetylglucosamine)-L-ala-D-glu-meso-2,6-diaminopimeloyl-D-ala-D-ala + UDP  (cytosol)
   Genes: WP_007572733.1

60. Fatty-acid-CoA ligase (decanoate transport via vectoral Co-A coupling)
   ATP [cytosol] + CoA [cytosol] + Decanoate (n-C10:0) [periplasm] + H+ [periplasm] → AMP [cytosol] + Decanoyl-CoA (n-C10:0CoA) [cytosol] + H+ [cytosol] + Diphosphate [cytosol]
   Genes: WP_007572416.1 or WP_007574073.1 or WP_007575529.1 or WP_083819250.1

61. Fatty-acid-CoA thioesterase (decanoate), EC 3.1.2.2
   Decanoyl-CoA (n-C10:0CoA) + H2O → CoA + Decanoate (n-C10:0) + H+  (cytosol)

62. Fatty-acid-CoA ligase (dodecanoate transport via vectoral Co-A coupling)
   ATP [cytosol] + CoA [cytosol] + Dodecanoate (n-C12:0) [periplasm] + H+ [periplasm] → AMP [cytosol] + Dodecanoyl-CoA (n-C12:0CoA) [cytosol] + H+ [cytosol] + Diphosphate [cytosol]
   Genes: WP_007572416.1 or WP_007574073.1 or WP_007575529.1 or WP_083819250.1

63. Fatty-acid-CoA thioesterase (dodecanoate), EC 3.1.2.2
   Dodecanoyl-CoA (n-C12:0CoA) + H2O → CoA + Dodecanoate (n-C12:0) + H+  (cytosol)

64. Fatty-acid-CoA ligase (tetradecanoate transport via vectoral Co-A coupling)
   ATP [cytosol] + CoA [cytosol] + H+ [periplasm] + Tetradecanoate (n-C14:0) [periplasm] → AMP [cytosol] + H+ [cytosol] + Diphosphate [cytosol] + Tetradecanoyl-CoA (n-C14:0CoA) [cytosol]
   Genes: WP_007572416.1 or WP_007574073.1 or WP_007575529.1 or WP_083819250.1

65. Fatty-acid-CoA thioesterase (tetradecanoate), EC 3.1.2.2
   H2O + Tetradecanoyl-CoA (n-C14:0CoA) → CoA + H+ + Tetradecanoate (n-C14:0)  (cytosol)

66. Fatty-acid-CoA ligase (tetradecenoate transport via vectoral Co-A coupling)
   ATP [cytosol] + CoA [cytosol] + H+ [periplasm] + Tetradecenoate (n-C14:1) [periplasm] → AMP [cytosol] + H+ [cytosol] + Diphosphate [cytosol] + Tetradecenoyl-CoA (n-C14:1CoA) [cytosol]
   Genes: WP_007572416.1 or WP_007574073.1 or WP_007575529.1 or WP_083819250.1

67. Fatty-acid-CoA thioesterase (tetradecenoate)
   H2O + Tetradecenoyl-CoA (n-C14:1CoA) → CoA + H+ + Tetradecenoate (n-C14:1)  (cytosol)

68. Fatty-acid-CoA ligase (hexadecanoate transport via vectoral Co-A coupling)
   ATP [cytosol] + CoA [cytosol] + H+ [periplasm] + Hexadecanoate (n-C16:0) [periplasm] → AMP [cytosol] + H+ [cytosol] + Palmitoyl-CoA (n-C16:0CoA) [cytosol] + Diphosphate [cytosol]
   Genes: WP_007572416.1 or WP_007574073.1 or WP_007575529.1 or WP_083819250.1

69. Fatty-acid-CoA thioesterase (hexadecanoate), EC 3.1.2.22
   H2O + Palmitoyl-CoA (n-C16:0CoA) → CoA + H+ + Hexadecanoate (n-C16:0)  (cytosol)

70. Fatty-acid-CoA ligase (hexadecenoate transport via vectoral Co-A coupling)
   ATP [cytosol] + CoA [cytosol] + H+ [periplasm] + Hexadecenoate (n-C16:1) [periplasm] → AMP [cytosol] + H+ [cytosol] + Hexadecenoyl-CoA (n-C16:1CoA) [cytosol] + Diphosphate [cytosol]
   Genes: WP_007572416.1 or WP_007574073.1 or WP_007575529.1 or WP_083819250.1

71. Fatty-acid-CoA thioesterase (hexadecenoate)
   H2O + Hexadecenoyl-CoA (n-C16:1CoA) → CoA + H+ + Hexadecenoate (n-C16:1)  (cytosol)

72. Fatty-acid-CoA ligase (octadecanoate transport via vectoral Co-A coupling)
   ATP [cytosol] + CoA [cytosol] + H+ [periplasm] + Octadecanoate (n-C18:0) [periplasm] → AMP [cytosol] + H+ [cytosol] + Diphosphate [cytosol] + Stearoyl-CoA (n-C18:0CoA) [cytosol]
   Genes: WP_007572416.1 or WP_007574073.1 or WP_007575529.1 or WP_083819250.1

73. Fatty-acid-CoA thioesterase (octadecanoate), EC 3.1.2.2
   H2O + Stearoyl-CoA (n-C18:0CoA) → CoA + H+ + Octadecanoate (n-C18:0)  (cytosol)

74. Fatty-acid-CoA ligase (octadecenoate transport via vectoral Co-A coupling)
   ATP [cytosol] + CoA [cytosol] + H+ [periplasm] + Octadecenoate (n-C18:1) [periplasm] → AMP [cytosol] + H+ [cytosol] + Octadecenoyl-CoA (n-C18:1CoA) [cytosol] + Diphosphate [cytosol]
   Genes: WP_007572416.1 or WP_007574073.1 or WP_007575529.1 or WP_083819250.1

75. Fatty-acid-CoA thioesterase (octadecenoate)
   H2O + Octadecenoyl-CoA (n-C18:1CoA) → CoA + H+ + Octadecenoate (n-C18:1)  (cytosol)

76. Fatty-acid-CoA ligase (hexanoate transport via vectoral Co-A coupling)
   ATP [cytosol] + CoA [cytosol] + H+ [periplasm] + Hexanoate (n-C6:0) [periplasm] → AMP [cytosol] + H+ [cytosol] + Hexanoyl-CoA (n-C6:0CoA) [cytosol] + Diphosphate [cytosol]
   Genes: WP_007572416.1 or WP_007574073.1 or WP_007575529.1 or WP_083819250.1

77. Fatty-acid-CoA thioesterase (hexanoate)
   H2O + Hexanoyl-CoA (n-C6:0CoA) → CoA + H+ + Hexanoate (n-C6:0)  (cytosol)

78. Fatty-acid-CoA ligase (octanoate transport via vectoral Co-A coupling)
   ATP [cytosol] + CoA [cytosol] + H+ [periplasm] + Octanoate (n-C8:0) [periplasm] → AMP [cytosol] + H+ [cytosol] + Octanoyl-CoA (n-C8:0CoA) [cytosol] + Diphosphate [cytosol]
   Genes: WP_007572416.1 or WP_007574073.1 or WP_007575529.1 or WP_083819250.1

79. Fatty-acid-CoA thioesterase (octanoate)
   H2O + Octanoyl-CoA (n-C8:0CoA) → CoA + H+ + Octanoate (n-C8:0)  (cytosol)

80. Alpha-D-glucose cytidylyltransferase, EC 2.7.7.33
   CTP + D-Glucose 1-phosphate + H+ ⇌ Diphosphate + CDP-glucose  (cytosol)

81. CDP glucose 4 6 dehydratase, EC 4.2.1.45
   CDP-glucose → H2O + CDP-4-dehydro-6-deoxy-D-glucose  (cytosol)

82. CDP 4 dehydro 6 deoxyglucose reductase
   H+ + NADH + CDP-4-dehydro-6-deoxy-D-glucose → H2O + NAD+ + CDP-4-dehydro-3-6-dideoxy-D-glucose  (cytosol)

83. CDP abequose synthase
   H+ + NADH + CDP-4-dehydro-3-6-dideoxy-D-glucose → NAD+ + CDP-abequose  (cytosol)

84. Glucose-1-phosphate thymidylyltransferase, EC 2.7.7.24
   DTTP + D-Glucose 1-phosphate + H+ → DTDPglucose + Diphosphate  (cytosol)
   Genes: WP_007575949.1

85. DTDPglucose 4,6-dehydratase, EC 4.2.1.46
   DTDPglucose → DTDP-4-dehydro-6-deoxy-D-glucose + H2O  (cytosol)
   Genes: WP_007574665.1

86. DTDP-4-dehydrorhamnose 3,5-epimerase, EC 5.1.3.13
   DTDP-4-dehydro-6-deoxy-D-glucose → DTDP-4-dehydro-6-deoxy-L-mannose  (cytosol)
   Genes: WP_007573897.1

87. DTDP-4-dehydrorhamnose reductase, EC 1.1.1.133
   DTDP-4-dehydro-6-deoxy-L-mannose + H+ + NADPH → DTDP-L-rhamnose + NADP+  (cytosol)
   Genes: WP_007574081.1

88. Glutamine-fructose-6-phosphate transaminase, EC 2.6.1.16
   D-Fructose 6-phosphate + L-Glutamine → D-Glucosamine 6-phosphate + L-Glutamate  (cytosol)
   Genes: WP_007574513.1

89. Glutamate racemase, EC 5.1.1.3
   D-Glutamate ⇌ L-Glutamate  (cytosol)
   Genes: WP_007575660.1

90. O-antigen Acetyl-Transferase
   Acetyl-CoA + Undecaprenyl diphosphate galactose-rhamnose-mannose-abequose → CoA + Undecaprenyl diphosphate galactose-rhamnose-mannose-abequose-acetyl  (cytosol)

91. UDP-N-acetylglucosamine diphosphorylase, EC 2.7.7.23
   N-Acetyl-D-glucosamine 1-phosphate + H+ + UTP → Diphosphate + UDP-N-acetyl-D-glucosamine  (cytosol)
   Genes: WP_007572933.1

92. UDP-N-acetylglucosamine 1-carboxyvinyltransferase, EC 2.5.1.7
   Phosphoenolpyruvate + UDP-N-acetyl-D-glucosamine → Phosphate + UDP-N-acetyl-3-O-(1-carboxyvinyl)-D-glucosamine  (cytosol)
   Genes: WP_007573239.1

93. UDP-N-acetylenolpyruvoylglucosamine reductase, EC 1.3.1.98
   H+ + NADPH + UDP-N-acetyl-3-O-(1-carboxyvinyl)-D-glucosamine → NADP+ + UDP-N-acetylmuramate  (cytosol)
   Genes: WP_007574788.1

94. UDP-N-acetylmuramoyl-L-alanine synthetase, EC 6.3.2.8
   L-Alanine + ATP + UDP-N-acetylmuramate → ADP + H+ + Phosphate + UDP-N-acetylmuramoyl-L-alanine  (cytosol)
   Genes: WP_007572731.1

95. UDP-N-acetylmuramoyl-L-alanyl-D-glutamate synthetase, EC 6.3.2.9
   ATP + D-Glutamate + UDP-N-acetylmuramoyl-L-alanine → ADP + H+ + Phosphate + UDP-N-acetylmuramoyl-L-alanyl-D-glutamate  (cytosol)
   Genes: WP_040557938.1

96. UDP-N-acetylmuramoyl-L-alanyl-D-glutamyl-meso-2,6-diaminopimelate synthetase, EC 6.3.2.13
   Meso-2,6-Diaminoheptanedioate + ATP + UDP-N-acetylmuramoyl-L-alanyl-D-glutamate → ADP + H+ + Phosphate + UDP-N-acetylmuramoyl-L-alanyl-D-gamma-glutamyl-meso-2,6-diaminopimelate  (cytosol)
   Genes: WP_007572740.1

97. Undecaprenyl-diphosphatase
   H2O + Undecaprenyl diphosphate → H+ + Phosphate + Undecaprenyl phosphate  (cytosol)
   Genes: WP_007573926.1 or WP_007575932.1

98. Undecaprenyl-diphosphatase (periplasm)
   H2O + Undecaprenyl diphosphate → H+ + Phosphate + Undecaprenyl phosphate  (extracellular space)
   Genes: WP_007573926.1

99. UDPglucose 6-dehydrogenase, EC 1.1.1.22
   H2O + 2 NAD+ + UDPglucose → 3 H+ + 2 NADH + UDP-D-glucuronate  (cytosol)
   Genes: WP_007574509.1

100. GDP-mannose phyrophosphatase, EC 3.6.1.21
   GDP-D-mannose + H2O → GMP + 2 H+ + D-Mannose 1-phosphate  (cytosol)

101. Mannose-1-phosphate guanylyltransferase (GDP), EC 2.7.7.22
   GDP + H+ + D-Mannose 1-phosphate → GDP-D-mannose + Phosphate  (cytosol)
   Genes: WP_007572984.1 or WP_007573918.1